One subsystem of 378_genome (pavan-kumar-s/community_modelling), a genome-scale metabolic model of an organism or community that the file does not name: 3 reactions and 2 genes.

- 2-Oxoglutarate + L-Tryptophan ⇌ L-Glutamate + Indolepyruvate in the cytosol. L-Tryptophan:2-oxoglutarate aminotransferase (EC 2.6.1.1, 2.6.1.57, 2.6.1.27), encoded by NODE_3_565582_566739.
- 2-Oxoglutarate + L-Phenylalanine ⇌ L-Glutamate + Phenylpyruvate in the cytosol. L-Phenylalanine:2-oxoglutarate aminotransferase (EC 2.6.1.1, 2.6.1.57, 2.6.1.27), encoded by NODE_1_1195867_1197015 or NODE_3_565582_566739.
- 2-Oxoglutarate + 5-Hydroxy-L-tryptophan ⇌ L-Glutamate + 5-Hydroxyindolepyruvate in the cytosol. 5-Hydroxy-L-tryptophan:2-oxoglutarate aminotransferase (EC 2.6.1.1, 2.6.1.57, 2.6.1.27), encoded by NODE_3_565582_566739.

Subsystem: L-tyrosine degradation III